KBase model GCF_000225325.1: Transport
Organism: Fructilactobacillus sanfranciscensis TMW 1.1304
54 reactions and 31 genes.
The model file names no subsystems; reactions are grouped by the subsystem or pathway that their identifiers have in BiGG, VMH, KEGG or MetaCyc, so a group may be only a fragment of its pathway.

1. L-methionine R-oxide transport via ABC system (rxn05614_c0)
   H2O [cytosol] + ATP [cytosol] + L-methionine R-oxide [extracellular space] -> ADP [cytosol] + Phosphate [cytosol] + H+ [cytosol] + L-methionine R-oxide [cytosol]
   Genes: LSA_RS00430 and LSA_RS00470 and LSA_RS04125 and LSA_RS00635

2. Lead (Pb+2) ABC transporter (rxn10344_c0)
   H2O [cytosol] + ATP [cytosol] + Pb [cytosol] -> ADP [cytosol] + Phosphate [cytosol] + H+ [cytosol] + Pb [extracellular space]
   Genes: LSA_RS01575

3. glycine transport in/out via proton symport (rxn05582_c0), EC 2.A.3.1.-
   Glycine [extracellular space] + H+ [extracellular space] <-> Glycine [cytosol] + H+ [cytosol]
   Genes: LSA_RS05960 or (LSA_RS01525 and LSA_RS04340 and LSA_RS00340)

4. oligopeptide-transporting ATPase (rxn05542_c0), EC 3.6.3.23, 3.A.1.5.-
   H2O [cytosol] + ATP [cytosol] + L-alanylglycine [extracellular space] -> ADP [cytosol] + Phosphate [cytosol] + H+ [cytosol] + L-alanylglycine [cytosol]
   Genes: LSA_RS00145 or LSA_RS00155 or LSA_RS00140 or LSA_RS00160

5. Dipeptide transport via ABC system (ala-thr) (rxn05545_c0), EC 3.A.1.5.-
   H2O [cytosol] + ATP [cytosol] + ala-L-Thr-L [extracellular space] -> ADP [cytosol] + Phosphate [cytosol] + H+ [cytosol] + ala-L-Thr-L [cytosol]
   Genes: LSA_RS00145 or LSA_RS00155 or LSA_RS00140 or LSA_RS00160

6. Dipeptide transport via ABC system (ala-glu) (rxn05541_c0), EC 3.A.1.5.-
   H2O [cytosol] + ATP [cytosol] + ala-L-glu-L [extracellular space] -> ADP [cytosol] + Phosphate [cytosol] + H+ [cytosol] + ala-L-glu-L [cytosol]
   Genes: LSA_RS00145 or LSA_RS00155 or LSA_RS00140 or LSA_RS00160

7. Branched chain amino acid:H+ symporter (Leucine) (rxn05243_c0)
   H+ [extracellular space] + L-Leucine [extracellular space] <-> H+ [cytosol] + L-Leucine [cytosol]
   Genes: LSA_RS00325

8. oligopeptide-transporting ATPase (rxn05539_c0), EC 3.6.3.23, 3.A.1.5.-
   H2O [cytosol] + ATP [cytosol] + Cys-Gly [extracellular space] -> ADP [cytosol] + Phosphate [cytosol] + H+ [cytosol] + Cys-Gly [cytosol]
   Genes: LSA_RS00145 or LSA_RS00155 or LSA_RS00140 or LSA_RS00160

9. Ammonia transport via diffusion (rxn05466_c0)
   NH3 [extracellular space] <-> NH3 [cytosol]
   Genes: LSA_RS01370

10. oligopeptide-transporting ATPase (rxn05535_c0), EC 3.6.3.23, 3.A.1.5.-
   H2O [cytosol] + ATP [cytosol] + Gly-Met [extracellular space] -> ADP [cytosol] + Phosphate [cytosol] + H+ [cytosol] + Gly-Met [cytosol]
   Genes: LSA_RS00145 or LSA_RS00155 or LSA_RS00140 or LSA_RS00160

11. cytochrome oxidase bo3 (ubiquinol-8: 2.5 protons) (rxn10113_c0)
   0.5 O2 [cytosol] + 2.5 H+ [cytosol] + Ubiquinol-8 [cytosol] -> H2O [cytosol] + 2.5 H+ [extracellular space] + Ubiquinone-8 [cytosol]
   Genes: (LSA_RS03465 and LSA_RS03460) or (LSA_RS03455 and LSA_RS03450)

12. oligopeptide-transporting ATPase (rxn05533_c0), EC 3.6.3.23, 3.A.1.5.-
   H2O [cytosol] + ATP [cytosol] + ala-L-asp-L [extracellular space] -> ADP [cytosol] + Phosphate [cytosol] + H+ [cytosol] + ala-L-asp-L [cytosol]
   Genes: LSA_RS00145 or LSA_RS00155 or LSA_RS00140 or LSA_RS00160

13. Branched chain amino acid:H+ symporter (Isoleucine) (rxn05244_c0)
   H+ [extracellular space] + L-Isoleucine [extracellular space] <-> H+ [cytosol] + L-Isoleucine [cytosol]
   Genes: LSA_RS00325

14. Gly-Phe ABC transporters (rxn12850_c0), EC 3.A.1.5.-
   H2O [cytosol] + ATP [cytosol] + Gly-Phe [extracellular space] -> ADP [cytosol] + Phosphate [cytosol] + H+ [cytosol] + Gly-Phe [cytosol]
   Genes: LSA_RS00145 or LSA_RS00155 or LSA_RS00140 or LSA_RS00160

15. D-serine transport via proton symport (rxn05649_c0), EC 2.A.3.1.-
   H+ [extracellular space] + D-Serine [extracellular space] <-> H+ [cytosol] + D-Serine [cytosol]
   Genes: LSA_RS00340 and LSA_RS04340 and LSA_RS01525

16. SERt2 (rxn05307_c0), EC 2.A.42.-.-
   L-Serine [extracellular space] + H+ [extracellular space] <-> L-Serine [cytosol] + H+ [cytosol]
   Genes: LSA_RS01525 and LSA_RS04340 and LSA_RS00340

17. Gly-Cys ABC transporters (rxn12848_c0), EC 3.A.1.5.-
   H2O [cytosol] + ATP [cytosol] + Gly-Cys [extracellular space] -> ADP [cytosol] + Phosphate [cytosol] + H+ [cytosol] + Gly-Cys [cytosol]
   Genes: LSA_RS00145 or LSA_RS00155 or LSA_RS00140 or LSA_RS00160

18. Xanthine ion-coupled transport (rxn05202_c0), EC 2.A.40.-.-
   H+ [extracellular space] + XAN [extracellular space] <-> H+ [cytosol] + XAN [cytosol]
   Genes: LSA_RS06585

19. oligopeptide-transporting ATPase (rxn05547_c0), EC 3.6.3.23, 3.A.1.5.-
   H2O [cytosol] + ATP [cytosol] + Gly-Gln [extracellular space] -> ADP [cytosol] + Phosphate [cytosol] + H+ [cytosol] + Gly-Gln [cytosol]
   Genes: LSA_RS00145 or LSA_RS00155 or LSA_RS00140 or LSA_RS00160

20. allantoin transport in via proton symport (rxn05682_c0)
   H+ [extracellular space] + Allantoin [extracellular space] <-> H+ [cytosol] + Allantoin [cytosol]
   Genes: LSA_RS00495 and LSA_RS07000

21. riboflavin transport in via proton symport (rxn05645_c0)
   H+ [extracellular space] + Riboflavin [extracellular space] <-> H+ [cytosol] + Riboflavin [cytosol]
   Genes: LSA_RS00400

22. D-alanine transport via proton symport (rxn05494_c0), EC 2.A.3.1.-
   H+ [extracellular space] + D-Alanine [extracellular space] <-> H+ [cytosol] + D-Alanine [cytosol]
   Genes: (LSA_RS00340 and LSA_RS04340 and LSA_RS01525) or (LSA_RS00340 and LSA_RS04340 and LSA_RS01525)

23. cytosine transport in via proton symport (rxn05527_c0)
   H+ [extracellular space] + Cytosine [extracellular space] <-> H+ [cytosol] + Cytosine [cytosol]
   Genes: LSA_RS00495 and LSA_RS07000

24. Thiamine transporter (rxn09657_c0)
   H+ [extracellular space] + Thiamin [extracellular space] <-> H+ [cytosol] + Thiamin [cytosol]
   Genes: LSA_RS00495 and LSA_RS07000

25. ZN2t4 (rxn05315_c0)
   Zn2+ [cytosol] + H+ [extracellular space] + K+ [extracellular space] <-> Zn2+ [extracellular space] + H+ [cytosol] + K+ [cytosol]
   Genes: LSA_RS01600

26. Gly-Try ABC transporters (rxn12851_c0), EC 3.A.1.5.-
   H2O [cytosol] + ATP [cytosol] + Gly-Tyr [extracellular space] -> ADP [cytosol] + Phosphate [cytosol] + H+ [cytosol] + Gly-Tyr [cytosol]
   Genes: LSA_RS00145 or LSA_RS00155 or LSA_RS00140 or LSA_RS00160

27. Proton sodium antiport (rxn05209_c0)
   H+ [cytosol] + Na+ [extracellular space] <-> H+ [extracellular space] + Na+ [cytosol]
   Genes: (LSA_RS00365 and LSA_RS00695) or (LSA_RS00365 and LSA_RS00695)

28. Glycine betaine transport via proton symport, reversible (rxn05579_c0), EC 2.A.1.6.-
   H+ [extracellular space] + BET [extracellular space] <-> H+ [cytosol] + BET [cytosol]
   Genes: LSA_RS05960

29. cobalt transport in/out via permease (no H+) (rxn10474_c0)
   Co2+ [cytosol] <-> Co2+ [extracellular space]
   Genes: LSA_RS01245

30. L-methionine S-oxide transport via ABC system (rxn05613_c0)
   H2O [cytosol] + ATP [cytosol] + L-Methionine S-oxide [extracellular space] -> ADP [cytosol] + Phosphate [cytosol] + H+ [cytosol] + L-Methionine S-oxide [cytosol]
   Genes: LSA_RS00430 and LSA_RS04125 and LSA_RS00470 and LSA_RS00635

31. oligopeptide-transporting ATPase (rxn05544_c0), EC 3.6.3.23, 3.A.1.5.-
   H2O [cytosol] + ATP [cytosol] + Ala-Leu [extracellular space] -> ADP [cytosol] + Phosphate [cytosol] + H+ [cytosol] + Ala-Leu [cytosol]
   Genes: LSA_RS00145 or LSA_RS00155 or LSA_RS00140 or LSA_RS00160

32. cadminum transport out via antiport (rxn05517_c0)
   H+ [extracellular space] + K+ [extracellular space] + Cd2+ [cytosol] <-> H+ [cytosol] + K+ [cytosol] + Cd2+ [extracellular space]
   Genes: LSA_RS01600

33. oligopeptide-transporting ATPase (rxn05537_c0), EC 3.6.3.23
   H2O [cytosol] + ATP [cytosol] + gly-asp-L [extracellular space] -> ADP [cytosol] + Phosphate [cytosol] + H+ [cytosol] + gly-asp-L [cytosol]
   Genes: LSA_RS00145 or LSA_RS00155 or LSA_RS00140 or LSA_RS00160

34. Hypoxanthine ion-coupled transport (rxn05201_c0)
   H+ [extracellular space] + HYXN [extracellular space] <-> H+ [cytosol] + HYXN [cytosol]
   Genes: LSA_RS06665 and LSA_RS07110

35. Dipeptide transport via ABC system (gly-pro-L) (rxn05538_c0), EC 3.A.1.5.-
   H2O [cytosol] + ATP [cytosol] + gly-pro-L [extracellular space] -> ADP [cytosol] + Phosphate [cytosol] + H+ [cytosol] + gly-pro-L [cytosol]
   Genes: LSA_RS00145 or LSA_RS00155 or LSA_RS00140 or LSA_RS00160

36. Gly-Leu ABC transporters (rxn12849_c0), EC 3.A.1.5.-
   H2O [cytosol] + ATP [cytosol] + Gly-Leu [extracellular space] -> ADP [cytosol] + Phosphate [cytosol] + H+ [cytosol] + Gly-Leu [cytosol]
   Genes: LSA_RS00145 or LSA_RS00155 or LSA_RS00140 or LSA_RS00160

37. Biotin ABC transporter (rxn05223_c0)
   H2O [cytosol] + ATP [cytosol] + BIOT [extracellular space] -> ADP [cytosol] + Phosphate [cytosol] + H+ [cytosol] + BIOT [cytosol]
   Genes: LSA_RS05310

38. O2 transport via diffusion (rxn05468_c0)
   O2 [extracellular space] <-> O2 [cytosol]

39. choline transport via proton symport (rxn09692_c0)
   H+ [extracellular space] + Choline [extracellular space] <-> H+ [cytosol] + Choline [cytosol]
   Genes: LSA_RS05960

40. Dipeptide transport via ABC system (gly-glu) (rxn05534_c0)
   H2O [cytosol] + ATP [cytosol] + gly-glu-L [extracellular space] -> ADP [cytosol] + Phosphate [cytosol] + H+ [cytosol] + gly-glu-L [cytosol]
   Genes: LSA_RS00145 or LSA_RS00155 or LSA_RS00140 or LSA_RS00160

41. L-valine transport in via proton symport (rxn05669_c0)
   H+ [extracellular space] + L-Valine [extracellular space] <-> H+ [cytosol] + L-Valine [cytosol]
   Genes: LSA_RS00325

42. oligopeptide-transporting ATPase (rxn05540_c0), EC 3.6.3.23, 3.A.1.5.-
   H2O [cytosol] + ATP [cytosol] + Ala-Gln [extracellular space] -> ADP [cytosol] + Phosphate [cytosol] + H+ [cytosol] + Ala-Gln [cytosol]
   Genes: LSA_RS00145 or LSA_RS00155 or LSA_RS00140 or LSA_RS00160

43. Uracil permease (rxn05197_c0), EC 2.A.40.-.-
   H+ [extracellular space] + Uracil [extracellular space] <-> H+ [cytosol] + Uracil [cytosol]
   Genes: (LSA_RS00495 and LSA_RS07000) or LSA_RS04180

44. Dipeptide transport via ABC system (met-ala) (rxn05536_c0), EC 3.A.1.5.-
   H2O [cytosol] + ATP [cytosol] + met-L-ala-L [extracellular space] -> ADP [cytosol] + Phosphate [cytosol] + H+ [cytosol] + met-L-ala-L [cytosol]
   Genes: LSA_RS00145 or LSA_RS00155 or LSA_RS00140 or LSA_RS00160

45. Dipeptide transport via ABC system (gly-asn) (rxn05546_c0), EC 3.A.1.5.-
   H2O [cytosol] + ATP [cytosol] + gly-asn-L [extracellular space] -> ADP [cytosol] + Phosphate [cytosol] + H+ [cytosol] + gly-asn-L [cytosol]
   Genes: LSA_RS00145 or LSA_RS00155 or LSA_RS00140 or LSA_RS00160

46. oligopeptide-transporting ATPase (rxn05543_c0), EC 3.6.3.23, 3.A.1.5.-
   H2O [cytosol] + ATP [cytosol] + Ala-His [extracellular space] -> ADP [cytosol] + Phosphate [cytosol] + H+ [cytosol] + Ala-His [cytosol]
   Genes: LSA_RS00145 or LSA_RS00155 or LSA_RS00140 or LSA_RS00160

47. CO2 transporter via diffusion (rxn05467_c0)
   CO2 [extracellular space] <-> CO2 [cytosol]

48. sulfate transport in via proton symport (rxn05651_c0), EC 2.A.53.-.-
   Sulfate [extracellular space] + H+ [extracellular space] -> Sulfate [cytosol] + H+ [cytosol]

49. chlorideion transport out via diffusion (rxn10473_c0)
   Cl- [extracellular space] -> Cl- [cytosol]

50. Nitrogen exchange, diffusion (rxn10577_c0)
   N2 [cytosol] -> N2 [extracellular space]

51. Copper transport via ABC system (rxn10481_c0)
   H2O [cytosol] + ATP [cytosol] + Cu2+ [extracellular space] -> ADP [cytosol] + Phosphate [cytosol] + Cu2+ [cytosol] + H+ [cytosol]
   Genes: LSA_RS01575

52. Copper-transporting ATPase (rxn05528_c0), EC 3.6.3.-, 3.6.3.4, 3.A.3.-.-
   H2O [cytosol] + ATP [cytosol] + Cu2+ [cytosol] -> ADP [cytosol] + Phosphate [cytosol] + Cu2+ [extracellular space] + H+ [cytosol]
   Genes: LSA_RS01575

53. Mg2+-importing ATPase (rxn10571_c0), EC 3.6.3.2, 7.2.2.m
   H2O [cytosol] + ATP [cytosol] + Mg [extracellular space] -> ADP [cytosol] + Phosphate [cytosol] + H+ [cytosol] + Mg [cytosol]

54. magnesium transport in/out via permease (no H+) (rxn05616_c0), EC 1.A.35.-.-
   Mg [cytosol] <-> Mg [extracellular space]
   Genes: LSA_RS01245

Genes: LSA_RS00430, LSA_RS00470, LSA_RS04125, LSA_RS00635, LSA_RS01575, LSA_RS05960, LSA_RS01525, LSA_RS04340, LSA_RS00340, LSA_RS00145, LSA_RS00155, LSA_RS00140, LSA_RS00160, LSA_RS00325, LSA_RS01370, LSA_RS03465, LSA_RS03460, LSA_RS03455, LSA_RS03450, LSA_RS06585, LSA_RS00495, LSA_RS07000, LSA_RS00400, LSA_RS01600, LSA_RS00365, LSA_RS00695, LSA_RS01245, LSA_RS06665, LSA_RS07110, LSA_RS05310, LSA_RS04180